Pathway: Exopolysaccharide biosynthesis - Thalassospira sp. B30-1
KEGG pathway thad00543
Organism: Thalassospira sp. B30-1 (Prokaryotes > Bacteria > Alphaproteobacteria > Thalassospira)
Genes are placed on KEGG's reference pathway by orthology. The organism may not use every step.
Only part of this genome's gene assignments is listed here.
Class: Metabolism > Glycan biosynthesis and metabolism

Genes
* cysE (IT971_12540): serine O-acetyltransferase [K00640; EC 2.3.1.30]
